938288.17 (emmamglass/ProbioticsAndWomensHealth): Galactose metabolism
Organism: Fenollaria massiliensis
5 reactions and 3 genes.
The model file names no subsystems; reactions are grouped by the subsystem or pathway that their identifiers have in BiGG, VMH, KEGG or MetaCyc, so a group may be only a fragment of its pathway.
The model names genes by KEGG entries, such as pbq:C3V37_00390. These are probably homologs, not this organism's own genes.

1. CTP:D-Tagatose 6-phosphate 1-phosphotransferase (rxn32803_c), EC 2.7.1.11
   CTP + D-Tagatose 6-phosphate <=> CDP + D-Tagatose 1,6-biphosphate + H+  (cytosol)
   Genes: pbq:C3V37_00390

2. ITP:D-Tagatose 6-phosphate 1-phosphotransferase (rxn32571_c), EC 2.7.1.11
   ITP + D-Tagatose 6-phosphate <=> IDP + H+ + D-Tagatose 1,6-biphosphate  (cytosol)
   Genes: pbq:C3V37_00390

3. UTP:D-Tagatose 6-phosphate 1-phosphotransferase (rxn32492_c), EC 2.7.1.11
   UTP + D-Tagatose 6-phosphate <=> UDP + H+ + D-Tagatose 1,6-biphosphate  (cytosol)
   Genes: pbq:C3V37_00390

4. ATP:D-tagatose-6-phosphate 1-phosphotransferase (rxn33087_c), EC 2.7.1.11, 2.7.1.144, 2.7.1.56
   ATP + D-Tagatose 6-phosphate <=> ADP + H+ + D-Tagatose 1,6-biphosphate  (cytosol)
   Genes: pbq:C3V37_00390 or pbq:C3V37_01615

5. D-Tagatose 1,6-Bisphosphate D-Glyceraldehyde-3-Phosphate-Lyase (Glycerone-Phosphate-Forming) (rxn00787_c), EC 4.1.2.40
   D-Tagatose 1,6-biphosphate <=> Glycerone-phosphate + Glyceraldehyde3-phosphate  (cytosol)
   Genes: sus:Acid_1436

Genes: pbq:C3V37_00390, pbq:C3V37_01615, sus:Acid_1436